One subsystem of SRR9220790.asm1 (Gibbons-Lab/2021_microbiome_course_data), a genome-scale metabolic model of an organism or community that the file does not name: 3 reactions and 5 genes.
The model file names no subsystems; reactions are grouped by the subsystem or pathway that their identifiers have in BiGG, VMH, KEGG or MetaCyc, so a group may be only a fragment of its pathway.

1. FORMATE-DEHYDROGENASE-NADP+-RXN
   Formate + Nicotinamide adenine dinucleotide phosphate → CO2 + Nicotinamide adenine dinucleotide phosphate - reduced  (cytosol)
   Genes: k141_132_24 or k141_150_3

2. NADH dehydrogenase (ubiquinone-8 & 3.5 protons), EC 1.6.5.3
   4.5 H+ [cytosol] + Nicotinamide adenine dinucleotide - reduced [cytosol] + Ubiquinone-8 [cytosol] → 3.5 H+ [extracellular space] + Nicotinamide adenine dinucleotide [cytosol] + Ubiquinol-8 [cytosol]
   Genes: k141_115_96

3. Succinyl-coA reductase (NADPH), EC 1.2.1.76
   H+ + Nicotinamide adenine dinucleotide phosphate - reduced + Succinyl-CoA ⇌ Coenzyme A + Nicotinamide adenine dinucleotide phosphate + Succinic semialdehyde  (cytosol)
   Genes: k141_130_2 or k141_69_4

Subsystem: Oxidoreduction of electron transfer metabolites